Cofactor and Prosthetic Group Biosynthesis in an organism or community that the file does not name
Subsystem of P1_D11 (Mvgnu/glyclact), a genome-scale metabolic model of an organism or community that the file does not name. It holds 149 reactions and 164 genes.
The model file names no subsystems; reactions are grouped by the subsystem or pathway that their identifiers have in BiGG, VMH, KEGG or MetaCyc, so a group may be only a fragment of its pathway.

1. P-aminobenzoyl-glutamate hydrolase
   4-aminobenzoyl-glutamate + H2O <=> 4-Aminobenzoate + L-Glutamate  (cytosol)
   Genes: IFHBDIEI_02283 and IFHBDIEI_02284

2. Dihydropteroate synthase, EC 2.5.1.15
   4-Aminobenzoate + 6-hydroxymethyl-dihydropterin pyrophosphate => Dihydropteroate + Diphosphate  (cytosol)
   Genes: IFHBDIEI_04422

3. Dihydrofolate synthase, EC 6.3.2.12, 6.3.2.17
   ATP + Dihydropteroate + L-Glutamate => ADP + 7,8-Dihydrofolate + H+ + Phosphate  (cytosol)
   Genes: IFHBDIEI_02450

4. Dihydrofolate reductase, EC 1.5.1.3
   7,8-Dihydrofolate + H+ + NADPH <=> NADP+ + 5,6,7,8-Tetrahydrofolate  (cytosol)
   Genes: IFHBDIEI_04268

5. Gamma-glutamylcysteine synthetase, EC 6.3.2.2
   ATP + L-Cysteine + L-Glutamate => ADP + Gamma-L-Glutamyl-L-cysteine + H+ + Phosphate  (cytosol)
   Genes: IFHBDIEI_04366

6. Glutathione synthetase, EC 6.3.2.3
   ATP + Gamma-L-Glutamyl-L-cysteine + Glycine => ADP + Reduced glutathione + H+ + Phosphate  (cytosol)
   Genes: IFHBDIEI_04436

7. Formaldehyde glutathione ligase (spontaneous), EC 4.4.1.22
   Formaldehyde + Reduced glutathione <=> Hydroxymethylglutathione  (cytosol)
   Genes: none (spontaneous)

8. Formaldehyde dehydrogenase, EC 1.1.1.284
   Hydroxymethylglutathione + NAD+ <=> S-Formylglutathione + H+ + NADH  (cytosol)
   Genes: IFHBDIEI_02538

9. S-Formylglutathione hydralase, EC 3.1.2.12
   S-Formylglutathione + H2O => Formate + Reduced glutathione + H+  (cytosol)
   Genes: IFHBDIEI_02537

10. Glutathione oxidoreductase, EC 1.8.1.7
   Oxidized glutathione + H+ + NADPH <=> 2 Reduced glutathione + NADP+  (cytosol)
   Genes: IFHBDIEI_01887

11. Glutamyl-tRNA synthetase, EC 6.1.1.17, 6.1.1.24
   ATP + L-Glutamate + TRNA (Glu) => AMP + L-Glutamyl-tRNA(Glu) + Diphosphate  (cytosol)
   Genes: IFHBDIEI_02527 or IFHBDIEI_03015

12. Glutamyl-tRNA reductase, EC 1.2.1.70
   L-Glutamyl-tRNA(Glu) + H+ + NADPH => L-Glutamate 1-semialdehyde + NADP+ + TRNA (Glu)  (cytosol)
   Genes: IFHBDIEI_00580

13. Glutamate-1-semialdehyde aminotransferase, EC 5.4.3.8
   L-Glutamate 1-semialdehyde <=> 5-Amino-4-oxopentanoate  (cytosol)
   Genes: IFHBDIEI_03005

14. Porphobilinogen synthase, EC 4.2.1.24
   2 5-Amino-4-oxopentanoate => 2 H2O + H+ + Porphobilinogen  (cytosol)
   Genes: IFHBDIEI_01865

15. Hydroxymethylbilane synthase, EC 2.5.1.61, 4.3.1.8
   H2O + 4 Porphobilinogen => Hydroxymethylbilane + 4 Ammonium  (cytosol)
   Genes: IFHBDIEI_03466

16. Uroporphyrinogen-III synthase, EC 4.2.1.75
   Hydroxymethylbilane => H2O + Uroporphyrinogen III  (cytosol)
   Genes: IFHBDIEI_03467

17. Uroporphyrinogen methyltransferase, EC 2.1.1.107
   2 S-Adenosyl-L-methionine + Uroporphyrinogen III => 2 S-Adenosyl-L-homocysteine + Dihydrosirohydrochlorin + H+  (cytosol)
   Genes: IFHBDIEI_00557 or IFHBDIEI_01762 or IFHBDIEI_03468 or IFHBDIEI_03762

18. Sirohydrochlorin dehydrogenase (NAD), EC 1.3.1.76
   Dihydrosirohydrochlorin + NAD+ => H+ + NADH + Sirohydrochlorin  (cytosol)
   Genes: IFHBDIEI_01762 or IFHBDIEI_03762

19. Sirohydrochlorin ferrochelatase, EC 4.99.1.4
   Fe2+ + Sirohydrochlorin => 3 H+ + Siroheme  (cytosol)
   Genes: IFHBDIEI_00557 or IFHBDIEI_01762 or IFHBDIEI_03762

20. Uroporphyrinogen decarboxylase (uroporphyrinogen III), EC 4.1.1.37
   4 H+ + Uroporphyrinogen III => 4 CO2 + Coproporphyrinogen III  (cytosol)
   Genes: IFHBDIEI_04451

21. Coproporphyrinogen oxidase (O2 required), EC 1.3.3.3
   Coproporphyrinogen III + 2 H+ + O2 => 2 CO2 + 2 H2O + Protoporphyrinogen IX  (cytosol)
   Genes: IFHBDIEI_02805

22. Protoporphyrinogen oxidase (aerobic), EC 1.3.3.4
   1.5 O2 + Protoporphyrinogen IX => 3 H2O + Protoporphyrin  (cytosol)
   Genes: IFHBDIEI_00578 or IFHBDIEI_03422 or IFHBDIEI_03469

23. Ferrochelatase, EC 4.99.1.1
   Fe2+ + Protoporphyrin => 2 H+ + Protoheme  (cytosol)
   Genes: IFHBDIEI_00743 or IFHBDIEI_01060

24. Heme O synthase, EC 2.5.1.-
   Farnesyl diphosphate + H2O + Protoheme => Heme O C49H56FeN4O5 + Diphosphate  (cytosol)
   Genes: IFHBDIEI_01115

25. Protoporphyrinogen oxidase (anaerobic), EC 1.3.3.4
   3 Fumarate + Protoporphyrinogen IX => Protoporphyrin + 3 Succinate  (cytosol)
   Genes: IFHBDIEI_03422

26. Oxygen Independent coproporphyrinogen-III oxidase, EC 1.3.98.3, 1.3.99.22
   2 S-Adenosyl-L-methionine + Coproporphyrinogen III => 2 CO2 + 2 5'-Deoxyadenosine + 2 L-Methionine + Protoporphyrinogen IX  (cytosol)
   Genes: IFHBDIEI_04139 or IFHBDIEI_04429

27. 5'-deoxyadenosine nuclosidase
   5'-Deoxyadenosine + H2O => 5'-deoxyribose + Adenine  (cytosol)
   Genes: IFHBDIEI_03001

28. GSEALD
   L-Glutamate 1-semialdehyde + H2O + NADP+ => L-Glutamate + 2 H+ + NADPH  (cytosol)

29. O-Phospho-4-hydroxy-L-threonine:2-oxoglutarate aminotransferase, EC 2.6.1.52
   L-Glutamate + 2-Oxo-3-hydroxy-4-phosphobutanoate <=> 2-Oxoglutarate + O-Phospho-4-hydroxy-L-threonine  (cytosol)
   Genes: IFHBDIEI_01552

30. 4-Hydroxy-L-threonine synthase, EC 4.2.3.1
   H2O + O-Phospho-4-hydroxy-L-threonine => 4-Hydroxy-L-threonine + Phosphate  (cytosol)
   Genes: IFHBDIEI_04124

31. 4-Hydroxy-L-threonine kinase, EC 2.7.1
   4-Hydroxy-L-threonine + ATP => ADP + H+ + O-Phospho-4-hydroxy-L-threonine  (cytosol)
   Genes: IFHBDIEI_04123

32. Pyridoxine 5'-phosphate synthase
   1-deoxy-D-xylulose 5-phosphate + NAD+ + O-Phospho-4-hydroxy-L-threonine => CO2 + 2 H2O + H+ + NADH + Pyridoxine 5'-phosphate + Phosphate  (cytosol)
   Genes: (IFHBDIEI_02693 and IFHBDIEI_03032) or (IFHBDIEI_02693 and IFHBDIEI_04263)

33. Pyridoxine 5'-phosphate oxidase, EC 1.4.3.5
   O2 + Pyridoxine 5'-phosphate => Hydrogen peroxide + Pyridoxal 5'-phosphate  (cytosol)
   Genes: IFHBDIEI_00428

34. D-alanine transaminase
   D-Alanine + Pyridoxal 5'-phosphate => Pyridoxamine 5'-phosphate + Pyruvate  (cytosol)
   Genes: IFHBDIEI_01574 or IFHBDIEI_02707 or (IFHBDIEI_01574 and IFHBDIEI_02707)

35. Pyridoxamine 5'-phosphate oxidase, EC 1.4.3.5
   H2O + O2 + Pyridoxamine 5'-phosphate => Hydrogen peroxide + Ammonium + Pyridoxal 5'-phosphate  (cytosol)
   Genes: IFHBDIEI_00428

36. Alanine transaminase
   L-Alanine + Pyridoxal 5'-phosphate => Pyridoxamine 5'-phosphate + Pyruvate  (cytosol)
   Genes: IFHBDIEI_01574 or IFHBDIEI_02707 or (IFHBDIEI_01574 and IFHBDIEI_02707)

37. 1-deoxy-D-xylulose 5-phosphate synthase, EC 2.2.1.7
   Glyceraldehyde 3-phosphate + H+ + Pyruvate => CO2 + 1-deoxy-D-xylulose 5-phosphate  (cytosol)
   Genes: IFHBDIEI_01123

38. 1-deoxy-D-xylulose reductoisomerase, EC 1.1.1.267
   1-deoxy-D-xylulose 5-phosphate + H+ + NADPH => 2-C-methyl-D-erythritol 4-phosphate + NADP+  (cytosol)
   Genes: IFHBDIEI_02988

39. 2-C-methyl-D-erythritol 4-phosphate cytidylyltransferase, EC 2.7.7.60
   2-C-methyl-D-erythritol 4-phosphate + CTP + H+ => 4-(cytidine 5'-diphospho)-2-C-methyl-D-erythritol + Diphosphate  (cytosol)
   Genes: IFHBDIEI_03768

40. 4-(cytidine 5'-diphospho)-2-C-methyl-D-erythritol kinase, EC 2.7.1.148
   4-(cytidine 5'-diphospho)-2-C-methyl-D-erythritol + ATP => 2-phospho-4-(cytidine 5'-diphospho)-2-C-methyl-D-erythritol + ADP + H+  (cytosol)
   Genes: IFHBDIEI_00582

41. 2-C-methyl-D-erythritol 2,4-cyclodiphosphate synthase, EC 4.6.1.12
   2-phospho-4-(cytidine 5'-diphospho)-2-C-methyl-D-erythritol => 2-C-methyl-D-erythritol 2,4-cyclodiphosphate + CMP  (cytosol)
   Genes: IFHBDIEI_03769

42. 2C-methyl-D-erythritol 2,4 cyclodiphosphate dehydratase
   2-C-methyl-D-erythritol 2,4-cyclodiphosphate + NADH => 1-hydroxy-2-methyl-2-(E)-butenyl 4-diphosphate + H2O + NAD+  (cytosol)
   Genes: IFHBDIEI_02726

43. 1-hydroxy-2-methyl-2-(E)-butenyl 4-diphosphate reductase (dmpp), EC 1.17.1.2
   1-hydroxy-2-methyl-2-(E)-butenyl 4-diphosphate + H+ + NADH => Dimethylallyl diphosphate + H2O + NAD+  (cytosol)
   Genes: IFHBDIEI_01549 or IFHBDIEI_04274

44. Dimethylallyltranstransferase, EC 2.5.1.1
   Dimethylallyl diphosphate + Isopentenyl diphosphate => Geranyl diphosphate + Diphosphate  (cytosol)
   Genes: IFHBDIEI_01122 or IFHBDIEI_01447

45. Geranyltranstransferase, EC 2.5.1.10
   Geranyl diphosphate + Isopentenyl diphosphate => Farnesyl diphosphate + Diphosphate  (cytosol)
   Genes: IFHBDIEI_01122 or IFHBDIEI_01447

46. Octaprenyl pyrophosphate synthase, EC 2.5.1.90
   Farnesyl diphosphate + 5 Isopentenyl diphosphate => All-trans-Octaprenyl diphosphate + 5 Diphosphate  (cytosol)
   Genes: IFHBDIEI_02195

47. Hydroxybenzoate octaprenyltransferase, EC 2.5.1.39
   4-Hydroxybenzoate + All-trans-Octaprenyl diphosphate => 3-Octaprenyl-4-hydroxybenzoate + Diphosphate  (cytosol)
   Genes: IFHBDIEI_02342

48. Octaprenyl-hydroxybenzoate decarboxylase, EC 4.1.1.98
   3-Octaprenyl-4-hydroxybenzoate + H+ => 2-Octaprenylphenol + CO2  (cytosol)
   Genes: IFHBDIEI_02446 or IFHBDIEI_03429 or (IFHBDIEI_02446 and IFHBDIEI_03429)

49. 2-Octaprenylphenol hydroxylase
   2-Octaprenylphenol + 0.5 O2 => 2-Octaprenyl-6-hydroxyphenol  (cytosol)
   Genes: IFHBDIEI_03436

50. 2-Octaprenylphenol hydroxylase (NADPH)
   2-Octaprenylphenol + H+ + NADPH + O2 => 2-Octaprenyl-6-hydroxyphenol + H2O + NADP+  (cytosol)
   Genes: IFHBDIEI_03558

51. Undecaprenyl diphosphate synthase, EC 2.5.1.31
   Farnesyl diphosphate + 8 Isopentenyl diphosphate + H+ => 8 Diphosphate + Undecaprenyl diphosphate  (cytosol)
   Genes: IFHBDIEI_02987

52. Isopentenyl-diphosphate D-isomerase, EC 5.3.3.2
   Isopentenyl diphosphate <=> Dimethylallyl diphosphate  (cytosol)
   Genes: IFHBDIEI_01653 or IFHBDIEI_02439

53. 1-hydroxy-2-methyl-2-(E)-butenyl 4-diphosphate reductase (ipdp), EC 1.17.1.2
   1-hydroxy-2-methyl-2-(E)-butenyl 4-diphosphate + H+ + NADH => H2O + Isopentenyl diphosphate + NAD+  (cytosol)
   Genes: IFHBDIEI_01549 or IFHBDIEI_04274

54. Thiazole phosphate synthesis
   ATP + L-Cysteine + 1-deoxy-D-xylulose 5-phosphate + L-Tyrosine => 4-Hydroxy-benzyl alcohol + 4-Methyl-5-(2-phosphoethyl)-thiazole + L-Alanine + AMP + CO2 + H2O + H+ + Diphosphate  (cytosol)
   Genes: IFHBDIEI_01126 or IFHBDIEI_01461 or IFHBDIEI_03726 or (IFHBDIEI_01120 and IFHBDIEI_02716) or (IFHBDIEI_01119 and IFHBDIEI_01120 and IFHBDIEI_01461) or (IFHBDIEI_01120 and IFHBDIEI_02716 and IFHBDIEI_03726)

55. Thiamine-phosphate diphosphorylase, EC 2.5.1.3
   2-Methyl-4-amino-5-hydroxymethylpyrimidine diphosphate + 4-Methyl-5-(2-phosphoethyl)-thiazole + H+ => Diphosphate + Thiamin monophosphate  (cytosol)
   Genes: IFHBDIEI_04446

56. Thiamine-phosphate kinase, EC 2.7.4.16
   ATP + Thiamin monophosphate => ADP + Thiamine diphosphate  (cytosol)
   Genes: IFHBDIEI_01120 or IFHBDIEI_01126

57. Thiamin pyrophosphatase, EC 3.6.1.-, 3.6.1.15
   H2O + Thiamine diphosphate => H+ + Phosphate + Thiamin monophosphate  (cytosol)
   Genes: IFHBDIEI_03645

58. 8-amino-7-oxononanoate synthase, EC 2.3.1.47
   L-Alanine + H+ + Pimeloyl-CoA <=> 8-Amino-7-oxononanoate + CO2 + CoA  (cytosol)
   Genes: IFHBDIEI_01701

59. Adenosylmethionine-8-amino-7-oxononanoate transaminase, EC 2.6.1.62
   8-Amino-7-oxononanoate + S-Adenosyl-L-methionine <=> S-Adenosyl-4-methylthio-2-oxobutanoate + 7,8-Diaminononanoate  (cytosol)
   Genes: IFHBDIEI_01703

60. Dethiobiotin synthase, EC 6.3.3.3
   ATP + CO2 + 7,8-Diaminononanoate => ADP + Dethiobiotin + 3 H+ + Phosphate  (cytosol)
   Genes: IFHBDIEI_00246 or IFHBDIEI_01699

61. Biotin synthase, EC 2.8.1.6
   S-Adenosyl-L-methionine + Dethiobiotin + Sulfur => Biotin + 5'-Deoxyadenosine + H+ + L-Methionine  (cytosol)
   Genes: IFHBDIEI_01702

62. Pyridoxal 5-phosphate phosphatase, EC 3.1.3.74
   H2O + Pyridoxal 5'-phosphate => Phosphate + Pyridoxal  (cytosol)
   Genes: IFHBDIEI_01096 or IFHBDIEI_01706 or IFHBDIEI_03448 or IFHBDIEI_04085

63. Pyridoxal kinase, EC 2.7.1.35
   ATP + Pyridoxal => ADP + H+ + Pyridoxal 5'-phosphate  (cytosol)
   Genes: IFHBDIEI_00426

64. Pyridoxine 5-phosphate phosphatase, EC 3.1.3.74
   H2O + Pyridoxine 5'-phosphate => Phosphate + Pyridoxine  (cytosol)
   Genes: IFHBDIEI_01706

65. Pyridoxine kinase, EC 2.7.1.35
   ATP + Pyridoxine => ADP + H+ + Pyridoxine 5'-phosphate  (cytosol)
   Genes: IFHBDIEI_00426

66. 4-amino-4-deoxychorismate synthase, EC 2.6.1.85
   Chorismate + L-Glutamine => 4-amino-4-deoxychorismate + L-Glutamate  (cytosol)
   Genes: IFHBDIEI_00926 and IFHBDIEI_01754

67. 4-aminobenzoate synthase, EC 4.1.3.38
   4-amino-4-deoxychorismate => 4-Aminobenzoate + H+ + Pyruvate  (cytosol)
   Genes: IFHBDIEI_02343 or IFHBDIEI_03606

68. S-adenosylmethione:2-demthylmenaquinole methyltransferase (menaquinone 8), EC 2.1.1.163
   2-Demethylmenaquinol 8 + S-Adenosyl-L-methionine => S-Adenosyl-L-homocysteine + H+ + Menaquinol 8  (cytosol)
   Genes: IFHBDIEI_03438

69. S-adenosylmethione:2-demethylmenaquinone methyltransferase
   2-Demethylmenaquinone 8 + S-Adenosyl-L-methionine => S-Adenosyl-L-homocysteine + H+ + Menaquinone 8  (cytosol)
   Genes: IFHBDIEI_03438

70. L-aspartate oxidase
   L-Aspartate + Menaquinone 8 => H+ + Iminoaspartate + Menaquinol 8  (cytosol)
   Genes: IFHBDIEI_02682

71. Quinolinate synthase, EC 2.5.1.72
   Dihydroxyacetone phosphate + Iminoaspartate => 2 H2O + Phosphate + Quinolinate  (cytosol)
   Genes: IFHBDIEI_01723

72. Nicotinate-nucleotide diphosphorylase (carboxylating), EC 2.4.2.19
   2 H+ + 5-Phospho-alpha-D-ribose 1-diphosphate + Quinolinate => CO2 + Nicotinate D-ribonucleotide + Diphosphate  (cytosol)
   Genes: IFHBDIEI_03053

73. 4-amino-2-methyl-5-phosphomethylpyrimidine synthetase
   5-amino-1-(5-phospho-D-ribosyl)imidazole + H2O + NAD+ => 4-Amino-2-methyl-5-phosphomethylpyrimidine + 2 Formate + 3 H+ + NADH  (cytosol)
   Genes: IFHBDIEI_04447

74. Phosphomethylpyrimidine kinase, EC 2.7.4.7
   4-Amino-2-methyl-5-phosphomethylpyrimidine + ATP => 2-Methyl-4-amino-5-hydroxymethylpyrimidine diphosphate + ADP  (cytosol)
   Genes: IFHBDIEI_02561

75. 2-Methyl-4-amino-5-hydroxymethylpyrimidine diphosphatase
   2-Methyl-4-amino-5-hydroxymethylpyrimidine diphosphate + H2O => 4-Amino-2-methyl-5-phosphomethylpyrimidine + H+ + Phosphate  (cytosol)
   Genes: IFHBDIEI_01096 or IFHBDIEI_03645

76. Aspartate 1-decarboxylase, EC 4.1.1.11, 4.1.1.15
   L-Aspartate + H+ => Beta-Alanine + CO2  (cytosol)
   Genes: IFHBDIEI_03020

77. Pantothenate synthase, EC 6.3.2.1
   Beta-Alanine + ATP + (R)-Pantoate => AMP + H+ + (R)-Pantothenate + Diphosphate  (cytosol)
   Genes: IFHBDIEI_03019

78. Pantothenate kinase, EC 2.7.1.33
   ATP + (R)-Pantothenate => D-4'-Phosphopantothenate + ADP + H+  (cytosol)
   Genes: IFHBDIEI_04512

79. Phosphopantothenate-cysteine ligase, EC 6.3.2.5
   D-4'-Phosphopantothenate + CTP + L-Cysteine => N-((R)-4-Phosphopantothenoyl)-L-cysteine + CMP + H+ + Diphosphate  (cytosol)
   Genes: IFHBDIEI_03345

80. Phosphopantothenoylcysteine decarboxylase, EC 4.1.1.36
   N-((R)-4-Phosphopantothenoyl)-L-cysteine + H+ => CO2 + Pantetheine 4'-phosphate  (cytosol)
   Genes: IFHBDIEI_03345

81. Pantetheine-phosphate adenylyltransferase, EC 2.7.7.3
   ATP + H+ + Pantetheine 4'-phosphate => Dephospho-CoA + Diphosphate  (cytosol)
   Genes: IFHBDIEI_03350

82. Dephospho-CoA kinase, EC 2.7.1.24
   ATP + Dephospho-CoA => ADP + CoA + H+  (cytosol)
   Genes: IFHBDIEI_03058

83. L-aspartate oxidase
   L-Aspartate + Ubiquinone-8 => H+ + Iminoaspartate + Ubiquinol-8  (cytosol)
   Genes: IFHBDIEI_02682

84. L-aspartate oxidase, EC 1.5.99
   L-Aspartate + Fumarate => H+ + Iminoaspartate + Succinate  (cytosol)
   Genes: IFHBDIEI_02682

85. L-aspartate oxidase, EC 1.4.3.16
   L-Aspartate + O2 => Hydrogen peroxide + H+ + Iminoaspartate  (cytosol)
   Genes: IFHBDIEI_02682

86. 6-carboxyhexanoate-CoA ligase, EC 6.2.1.14
   ATP + CoA + Pimelate => AMP + Pimeloyl-CoA + Diphosphate  (cytosol)

87. Chorismate pyruvate lyase, EC 4.1.3.40
   Chorismate => 4-Hydroxybenzoate + Pyruvate  (cytosol)
   Genes: IFHBDIEI_02343 or IFHBDIEI_03606

88. Cob I yrinate a c diamide adenosyltransferase 1
   ATP + Cob-I-yrinate-a-c-diamide + H+ <=> Adenosyl-cobyrinate-a-c-diamide + Inorganic triphosphate  (cytosol)
   Genes: IFHBDIEI_00043 or IFHBDIEI_01369

89. Cob I yrinate a c diamide adenosyltransferase 2
   ATP + Cob-I-yrinate-a-c-diamide + H2O => Adenosyl-cobyrinate-a-c-diamide + Phosphate + Diphosphate  (cytosol)

90. 3,4-Dihydroxy-2-butanone-4-phosphate synthase, EC 4.1.99.12
   D-Ribulose 5-phosphate => 3,4-dihydroxy-2-butanone 4-phosphate + Formate  (cytosol)
   Genes: IFHBDIEI_00652

91. Riboflavin synthase, EC 2.5.1.78, 2.5.1.9
   4-(1-D-Ribitylamino)-5-aminouracil + 3,4-dihydroxy-2-butanone 4-phosphate => 6,7-Dimethyl-8-(1-D-ribityl)lumazine + 2 H2O + Phosphate  (cytosol)
   Genes: IFHBDIEI_00485 or IFHBDIEI_01128 or IFHBDIEI_01287

92. Riboflavin synthase, EC 2.5.1.9
   2 6,7-Dimethyl-8-(1-D-ribityl)lumazine => 4-(1-D-Ribitylamino)-5-aminouracil + Riboflavin C17H20N4O6  (cytosol)
   Genes: IFHBDIEI_00485 or IFHBDIEI_01128 or IFHBDIEI_01287

93. Flavin reductase, EC 1.5.1.30, 1.5.1.41
   H+ + NADPH + Riboflavin C17H20N4O6 => NADP+ + Reduced riboflavin  (cytosol)
   Genes: IFHBDIEI_03428 or (IFHBDIEI_03757 and IFHBDIEI_03758)

94. Flavin reductase (NAD), EC 1.5.1.36, 1.5.1.41
   H+ + NADH + Riboflavin C17H20N4O6 => NAD+ + Reduced riboflavin  (cytosol)
   Genes: IFHBDIEI_03428

95. Riboflavin kinase, EC 2.7.1.26
   ATP + Riboflavin C17H20N4O6 => ADP + FMN C17H19N4O9P + H+  (cytosol)
   Genes: IFHBDIEI_04278

96. FMN adenylyltransferase, EC 2.7.7.2
   ATP + FMN C17H19N4O9P + H+ => FAD + Diphosphate  (cytosol)
   Genes: IFHBDIEI_02413 or IFHBDIEI_04278

97. FMN reductase, EC 1.5.1.-, 1.5.1.36, 1.5.1.39, 1.5.1.41, 1.5.1.42
   FMN C17H19N4O9P + H+ + NADH => Reduced FMN + NAD+  (cytosol)
   Genes: IFHBDIEI_01523 or IFHBDIEI_03428

98. FMN reductase, EC 1.5.1.-, 1.5.1.38, 1.5.1.39
   FMN C17H19N4O9P + H+ + NADPH => Reduced FMN + NADP+  (cytosol)
   Genes: IFHBDIEI_00166 or IFHBDIEI_01523 or IFHBDIEI_03428 or (IFHBDIEI_03757 and IFHBDIEI_03758)

99. 2 3 dihydroxybenzoylserine hydrolase
   2,3-dihydroxybenzoylserine + H2O => 2,3-Dihydroxybenzoate + L-Serine  (cytosol)

100. 2,3-dihydro-2,3-dihydroxybenzoate dehydrogenase, EC 1.3.1.28
   2,3-Dihydro-2,3-dihydroxybenzoate + NAD+ <=> 2,3-Dihydroxybenzoate + H+ + NADH  (cytosol)
   Genes: IFHBDIEI_00549 or IFHBDIEI_02190

101. 2,3-dihydroxybenzoate adenylate synthase, EC 2.7.7.58
   2,3-Dihydroxybenzoate + ATP + H+ => (2,3-Dihydroxybenzoyl)adenylate + Diphosphate  (cytosol)
   Genes: IFHBDIEI_02188

102. Enterochelin synthase
   3 (2,3-Dihydroxybenzoyl)adenylate + 3 L-seryl-AMP => 6 AMP + Enterochelin + 10 H+  (cytosol)
   Genes: IFHBDIEI_02391

103. (L-seryl)adenylate synthase
   ATP + H+ + L-Serine <=> Diphosphate + L-seryl-AMP  (cytosol)
   Genes: IFHBDIEI_02181

104. 1,4-dihydroxy-2-napthoyl-CoA synthase
   H+ + O-Succinylbenzoyl-CoA => 1,4-dihydroxy-2-napthoyl-CoA + H2O  (cytosol)

105. 1,4-dihydroxy-2-napthoyl-CoA thioesterase
   1,4-dihydroxy-2-napthoyl-CoA + H2O => CoA + 1,4-Dihydroxy-2-naphthoate + H+  (cytosol)
   Genes: IFHBDIEI_02191 or IFHBDIEI_03825 or IFHBDIEI_04047

106. 1-Deoxy-D-xylulose kinase, EC 2.7.1
   ATP + 1-deoxy-D-xylulose => ADP + 1-deoxy-D-xylulose 5-phosphate + H+  (cytosol)
   Genes: IFHBDIEI_03318

107. Erythrose 4-phosphate dehydrogenase, EC 1.2.1.72
   D-Erythrose 4-phosphate + H2O + NAD+ <=> 4-Phospho-D-erythronate + 2 H+ + NADH  (cytosol)
   Genes: IFHBDIEI_03573 or IFHBDIEI_04354

108. Erythronate 4-phosphate (4per) dehydrogenase, EC 1.1.1.290
   4-Phospho-D-erythronate + NAD+ <=> H+ + NADH + 2-Oxo-3-hydroxy-4-phosphobutanoate  (cytosol)
   Genes: IFHBDIEI_01405 or IFHBDIEI_02455

109. FAD reductase, EC 1.5.1.36, 1.5.1.37, 1.5.1.45
   FAD + H+ + NADH => FADH2 + NAD+  (cytosol)
   Genes: IFHBDIEI_03428

110. FAD reductase, EC 1.5.1.30, 1.5.1.45
   FAD + H+ + NADPH => FADH2 + NADP+  (cytosol)
   Genes: IFHBDIEI_03757 and IFHBDIEI_03758

111. Fe(III) reduction
   FADH2 + 2 Iron (Fe3+) => FAD + 2 Fe2+ + 2 H+  (cytosol)
   Genes: IFHBDIEI_03428

112. GDP diphosphokinase, EC 2.7.6.5
   ATP + GDP => AMP + H+ + Guanosine 3',5'-bis(diphosphate)  (cytosol)
   Genes: IFHBDIEI_03245 or IFHBDIEI_03751 or IFHBDIEI_04152

113. Guanosine-3',5'-bis(diphosphate) 3'-diphosphatase, EC 3.1.7.2
   H2O + Guanosine 3',5'-bis(diphosphate) => GDP + Diphosphate  (cytosol)
   Genes: IFHBDIEI_03245 or IFHBDIEI_04152

114. Glutathione hydralase (periplasmic), EC 3.4.19.13
   Reduced glutathione + H2O => Cys Gly + L-Glutamate  (periplasm)
   Genes: IFHBDIEI_01825

115. GTP cyclohydrolase I, EC 3.5.4.16
   GTP + H2O => 2-Amino-4-hydroxy-6-(erythro-1,2,3-trihydroxypropyl)dihydropteridine triphosphate + Formate + H+  (cytosol)
   Genes: IFHBDIEI_02541

116. Dihydroneopterin triphosphate pyrophosphatase, EC 3.6.1.67
   2-Amino-4-hydroxy-6-(erythro-1,2,3-trihydroxypropyl)dihydropteridine triphosphate + H2O => Dihydroneopterin monophosphate + H+ + Diphosphate  (cytosol)
   Genes: IFHBDIEI_00788 or IFHBDIEI_03061 or IFHBDIEI_03453 or IFHBDIEI_03516

117. Dihydroneopterin monophosphate dephosphorylase, EC 3.6.1.-
   Dihydroneopterin monophosphate + H2O => Dihydroneopterin + Phosphate  (cytosol)
   Genes: IFHBDIEI_03453 or IFHBDIEI_03516

118. Dihydroneopterin aldolase reversible, EC 4.1.2.25
   Dihydroneopterin <=> 6-hydroxymethyl dihydropterin + Glycolaldehyde  (cytosol)
   Genes: IFHBDIEI_00643

119. 6-hydroxymethyl-dihydropterin pyrophosphokinase, EC 2.7.6.3
   6-hydroxymethyl dihydropterin + ATP => 6-hydroxymethyl-dihydropterin pyrophosphate + AMP + H+  (cytosol)
   Genes: IFHBDIEI_03017

120. GTP cyclohydrolase II (25drapp), EC 3.5.4.25
   GTP + 3 H2O => 2,5-Diamino-6-(ribosylamino)-4-(3H)-pyrimidinone 5'-phosphate + Formate + 2 H+ + Diphosphate  (cytosol)
   Genes: IFHBDIEI_00051

121. Diaminohydroxyphosphoribosylaminopryrimidine deaminase (25drapp), EC 3.5.4.26
   2,5-Diamino-6-(ribosylamino)-4-(3H)-pyrimidinone 5'-phosphate + H2O + H+ => 5-Amino-6-(5'-phosphoribosylamino)uracil + Ammonium  (cytosol)
   Genes: IFHBDIEI_01129

122. 5-amino-6-(5-phosphoribosylamino)uracil reductase, EC 1.1.1.193
   5-Amino-6-(5'-phosphoribosylamino)uracil + H+ + NADPH => 5-Amino-6-(5'-phosphoribitylamino)uracil + NADP+  (cytosol)
   Genes: IFHBDIEI_01129

123. Pyrimidine phosphatase, EC 3.1.3.-, 3.1.3.104
   5-Amino-6-(5'-phosphoribitylamino)uracil + H2O => 4-(1-D-Ribitylamino)-5-aminouracil + Phosphate  (cytosol)
   Genes: IFHBDIEI_02030 or IFHBDIEI_02363 or IFHBDIEI_03460

124. GTP diphosphokinase, EC 2.7.6.5
   ATP + GTP => AMP + Guanosine 3'-diphosphate 5'-triphosphate + H+  (cytosol)
   Genes: IFHBDIEI_03751

125. Guanosine 3'-diphosphate 5'-triphosphate 3'-diphosphatase, EC 3.1.7.2
   Guanosine 3'-diphosphate 5'-triphosphate + H2O => GTP + Diphosphate  (cytosol)
   Genes: IFHBDIEI_04152

126. Guanosine-5'-triphosphate,3'-diphosphate diphosphatase, EC 3.6.1.11, 3.6.1.40
   Guanosine 3'-diphosphate 5'-triphosphate + H2O => H+ + Phosphate + Guanosine 3',5'-bis(diphosphate)  (cytosol)
   Genes: IFHBDIEI_02761 or IFHBDIEI_03491 or IFHBDIEI_03662

127. Hydroxyethylthiazole kinase, EC 2.7.1.50
   4-Methyl-5-(2-hydroxyethyl)-thiazole + ATP => 4-Methyl-5-(2-phosphoethyl)-thiazole + ADP + H+  (cytosol)
   Genes: IFHBDIEI_02560 or IFHBDIEI_03942

128. Hydroxymethylpyrimidine kinase (ATP), EC 2.7.1.49
   4-Amino-5-hydroxymethyl-2-methylpyrimidine + ATP => 4-Amino-2-methyl-5-phosphomethylpyrimidine + ADP + H+  (cytosol)
   Genes: IFHBDIEI_00426 or IFHBDIEI_02561 or IFHBDIEI_02822

129. Isochorismate synthase, EC 5.4.4.2
   Chorismate <=> Isochorismate  (cytosol)

130. Isochorismatase, EC 3.3.2.1
   H2O + Isochorismate => 2,3-Dihydro-2,3-dihydroxybenzoate + Pyruvate  (cytosol)
   Genes: IFHBDIEI_00377 or IFHBDIEI_01465 or IFHBDIEI_02189

131. Lipoate-ATP adenylate transferase, EC 2.7.7.63, 6.3.1.20
   ATP + Lipoate + H+ => Lipoyl-AMP + Diphosphate  (cytosol)
   Genes: IFHBDIEI_01335

132. Lipoyl-adenylate protein ligase
   Lipoyl-AMP => AMP + Lipoate (protein bound)  (cytosol)
   Genes: IFHBDIEI_01335

133. L threonine kinase, EC 2.7.1.177
   ATP + L-Threonine => ADP + H+ + L-Threonine O-3-phosphate  (cytosol)
   Genes: IFHBDIEI_01321 or IFHBDIEI_03717

134. 3-methyl-2-oxobutanoate hydroxymethyltransferase, EC 2.1.2.11
   3-Methyl-2-oxobutanoate + H2O + 5,10-Methylenetetrahydrofolate => 2-Dehydropantoate + 5,6,7,8-Tetrahydrofolate  (cytosol)
   Genes: IFHBDIEI_03018

135. 2-dehydropantoate 2-reductase, EC 1.1.1.169
   2-Dehydropantoate + H+ + NADPH => NADP+ + (R)-Pantoate  (cytosol)
   Genes: IFHBDIEI_01118 or IFHBDIEI_01938 or IFHBDIEI_02646

136. NAD diphosphatase, EC 3.6.1.22, 3.6.1.9
   H2O + NAD+ => AMP + 2 H+ + NMN  (cytosol)
   Genes: IFHBDIEI_02824 or IFHBDIEI_04450

137. Nicotinamide-nucleotide adenylyltransferase, EC 2.7.7.1, 2.7.7.18
   ATP + H+ + NMN => NAD+ + Diphosphate  (cytosol)
   Genes: IFHBDIEI_00961 or IFHBDIEI_04095

138. Nicotinamide-nucleotide amidase, EC 3.5.1.42
   H2O + NMN => Ammonium + Nicotinate D-ribonucleotide  (cytosol)
   Genes: IFHBDIEI_03786

139. NMN nucleosidase, EC 3.2.2.14
   H2O + NMN => H+ + Nicotinamide + Alpha-D-Ribose 5-phosphate  (cytosol)
   Genes: IFHBDIEI_01912

140. Nicotinamidase, EC 3.5.1.19
   H2O + Nicotinamide => Nicotinate + Ammonium  (cytosol)
   Genes: IFHBDIEI_04357

141. Nicotinic acid mononucleotide pyrophosphorylase, EC 6.3.4.21
   ATP + H2O + Nicotinate + 5-Phospho-alpha-D-ribose 1-diphosphate => ADP + Nicotinate D-ribonucleotide + Phosphate + Diphosphate  (cytosol)
   Genes: IFHBDIEI_01529

142. NAD kinase, EC 2.7.1.23
   ATP + NAD+ => ADP + H+ + NADP+  (cytosol)
   Genes: IFHBDIEI_02676

143. NAD nucleosidase, EC 3.2.2.5, 3.2.2.6, 3.5.1.-
   H2O + NAD+ => ADPribose + H+ + Nicotinamide  (cytosol)

144. NAD synthase (nh3), EC 6.3.1.5, 6.3.5.1
   ATP + Deamino-NAD+ + Ammonium => AMP + H+ + NAD+ + Diphosphate  (cytosol)
   Genes: IFHBDIEI_00533

145. Nmn hydrolysis, EC 3.1.3.-, 3.1.3.5
   H2O + NMN => Phosphate + N Ribosylnicotinamide  (extracellular space)
   Genes: IFHBDIEI_03756

146. Pyridoxamine kinase, EC 2.7.1.35
   ATP + Pyridoxamine => ADP + H+ + Pyridoxamine 5'-phosphate  (cytosol)
   Genes: IFHBDIEI_00426

147. Ribosylnicotinamide kinase, EC 2.7.1.22
   ATP + N Ribosylnicotinamide => ADP + H+ + NMN  (cytosol)
   Genes: IFHBDIEI_04095

148. Thiamine kinase, EC 2.7.1.89
   ATP + Thiamin => ADP + H+ + Thiamin monophosphate  (cytosol)
   Genes: IFHBDIEI_03617

149. Tyrosine lyase, EC 4.1.99.19
   S-Adenosyl-L-methionine + NADPH + L-Tyrosine => P-Cresol + 5'-Deoxyadenosine + Dehydroglycine + H+ + L-Methionine + NADP+  (cytosol)
   Genes: IFHBDIEI_01461